One subsystem of EMBL GEMs Actinomyces turicensis ACS 279 V Col4, a genome-scale metabolic model of Actinomyces turicensis ACS 279 V Col4: 9 reactions.
The model file names no subsystems; reactions are grouped by the subsystem or pathway that their identifiers have in BiGG, VMH, KEGG or MetaCyc, so a group may be only a fragment of its pathway.

1. 1,4-alpha-D-glucan transport via diffusion (extracellular to periplasm) irreversible, EC 2.4.1.161
   1,4-alpha-D-glucan [extracellular space] -> 1,4-alpha-D-glucan [periplasm]

2. Fatty acid (dodecanoate) transport via facilitated irreversible diffusion (extracellular to periplasm)
   Dodecanoate (n-C12:0) [extracellular space] -> Dodecanoate (n-C12:0) [periplasm]

3. Fe-enterobactin transport via ton system (extracellular)
   Fe-enterobactin [extracellular space] + H+ [periplasm] -> H+ [cytosol] + Fe-enterobactin [periplasm]

4. Hexadecenoate transport via facilitated irreversible diffusion (extracellular to periplasm)
   Hexadecenoate (n-C16:1) [extracellular space] -> Hexadecenoate (n-C16:1) [periplasm]

5. 4-hydroxyphenylacetate transport via diffusion (extracellular to periplasm)
   4-Hydroxyphenylacetate [extracellular space] <-> 4-Hydroxyphenylacetate [periplasm]

6. Octadecenoate (n-C18:1) transport via facilitated irreversible diffusion (extracellular to periplasm)
   Octadecenoate (n-C18:1) [extracellular space] -> Octadecenoate (n-C18:1) [periplasm]

7. Protoheme transport irreversible out via diffusion (periplasm to extracellular)
   Protoheme [periplasm] -> Protoheme [extracellular space]

8. Salmochelin S4 Fe III transport via ton system extracellular
   H+ [periplasm] + Salmochelin-S4-Fe-III [extracellular space] -> H+ [cytosol] + Salmochelin-S4-Fe-III [periplasm]

9. Tetradecanoate transport via facilitated irreversible diffusion (extracellular to periplasm)
   Tetradecanoate (n-C14:0) [extracellular space] -> Tetradecanoate (n-C14:0) [periplasm]

Subsystem: Transport, Outer Membrane